One subsystem of biomass (sysbiolux/ISB705MetabolicNetworkModeling), a genome-scale metabolic model of Homo sapiens: 17 reactions and 21 genes.

- H2O + Estrone sulfate -> Hydrogen Ion + Estrone + Sulfate in the cytosol. Steryl-Sulfatase (EC 3.1.6.2), encoded by STS.
- Hydrogen Ion + NADPH + Estrone <-> NADP + Estradiol in the cytosol. Testicular 17-Beta-Hydroxysteroid Dehydrogenase (EC 1.1.1.51, 1.1.1.62), encoded by HSD17B1 or HSD17B8.
- H2O + Cholesterol sulfate <-> Hydrogen Ion + Cholesterol + Sulfate in the cytosol. Steryl-Sulfatase (EC 3.1.6.2), encoded by STS.
- Phosphoadenosine phosphosulfate + Cholesterol -> Hydrogen Ion + "Adenosine 3',5'-diphosphate" + Cholesterol sulfate in the cytosol. Steroid Sulfotransferase (EC 2.8.2.2), encoded by SULT2B1 or SULT1A3.
- Bilirubin + Uridine diphosphate glucuronic acid <-> Mono(Glucosyluronic Acid)Bilirubin + Uridine 5'-diphosphate in the endoplasmic reticulum. "UDP-Glucuronosyltransferase 1-10 Precursor, Microsomal" (EC 2.4.1.17), encoded by UGT1A8.
- Bilirubin + 2 Uridine diphosphate glucuronic acid -> Bilirubin diglucuronide + 2 Uridine 5'-diphosphate in the endoplasmic reticulum. "UDP-Glucuronosyltransferase 1-10 Precursor, Microsomal" (EC 2.4.1.95), encoded by UGT1A10 or UGT1A8 or UGT1A6 or UGT1A5 or UGT1A9 or UGT1A1 or UGT1A3 or UGT1A7 or UGT1A4.
- NAD + Dehydroepiandrosterone -> Hydrogen Ion + NADH + Androstenedione in the endoplasmic reticulum. 3 Beta-Hydroxysteroid Dehydrogenase/Delta 5->4-Isomerase Type I (EC 5.3.3.1), encoded by HSD3B2.
- Hydrogen Ion + NADH + Androstenedione -> NAD + Testosterone in the endoplasmic reticulum. 17-Beta-Hydroxysteroid Dehydrogenase (EC 1.1.1.51), encoded by HSD17B2.
- NADPH + 2 Oxygen + Testosterone -> NADP + 2 H2O + Estradiol + Formic acid in the endoplasmic reticulum. Aromatase, encoded by CYP19A1 or CYP19A1.
- Hydrogen Ion + NADPH + Testosterone -> Dihydrotestosterone + NADP in the endoplasmic reticulum. 3-Oxo-5-Alpha-Steroid 4-Dehydrogenase (EC 1.3.1.3), encoded by SRD5A2 or SRD5A1.
- NADPH + 2 Oxygen + Androstenedione -> NADP + 2 H2O + Estrone + Formic acid in the endoplasmic reticulum. Aromatase, encoded by CYP19A1 or CYP19A1.
- Hydrogen Ion + NADPH + Androstenedione -> NADP + Androstanedione in the endoplasmic reticulum. 3-Oxo-5-Alpha-Steroid 4-Dehydrogenase (EC 1.3.1.22), encoded by SRD5A1 or SRD5A2.
- Hydrogen Ion + NADH + Androstanedione <-> Androsterone + NAD in the endoplasmic reticulum. 3 Alpha-Hydroxysteroid Dehydrogenase (Type 3) (EC 1.1.1.50), encoded by AKR1C4.
- Androsterone + Hydrogen Ion + NADPH + 1.5 Oxygen -> NADP + 2 H2O + 16a-Hydroxydehydroisoandrosterone in the endoplasmic reticulum. 17-Beta-Hydroxysteroid Dehydrogenase (Type 7), encoded by HSD17B7.
- Hydrogen Ion + NADH + 16a-Hydroxydehydroisoandrosterone -> H2O + NAD + Androstanedione in the endoplasmic reticulum. 3 Beta-Hydroxysteroid Dehydrogenase Type 1, encoded by HSD3B2.
- Hydrogen Ion + NADH + 16a-Hydroxyestrone -> Estriol + NAD in the endoplasmic reticulum. ESTR2r, no gene assigned.
- H2O + Dehydroepiandrosterone sulfate -> Hydrogen Ion + Sulfate + Dehydroepiandrosterone in the cytosol. Steryl-Sulfatase (EC 3.1.6.2), encoded by STS.

Genes: SULT2B1, SULT1A3, HSD17B1, HSD17B8, AKR1C4, CYP19A1, SRD5A2, SRD5A1, STS, UGT1A8, UGT1A10, UGT1A6, UGT1A5, UGT1A9, UGT1A1, UGT1A3, UGT1A7, UGT1A4, HSD17B2, HSD17B7, HSD3B2

Subsystem: Steroid metabolism